Glycine, serine and threonine metabolism in an organism or community that the file does not name
Subsystem of E3R09 (sirno/niche_expansion_data), a genome-scale metabolic model of an organism or community that the file does not name. It holds 3 reactions and 2 genes.
The model file names no subsystems; reactions are grouped by the subsystem or pathway that their identifiers have in BiGG, VMH, KEGG or MetaCyc, so a group may be only a fragment of its pathway.

- Glycine + H+ + Lipoylprotein -> CO2 + S Aminomethyldihydrolipoylprotein in the cytosol. Glycine-cleavage complex (EC 1.4.4.2), encoded by SEED_fig_6666666_289261_peg_946.
- NAD+ + Dihydrolipoyl carrier protein LarG -> H+ + NADH + Lipoyl carrier protein LarG in the cytosol. Dihydrolipoamide dehydrogenase, encoded by SEED_fig_6666666_289261_peg_854.
- 2-Oxobutanoate + CoA + NAD+ -> CO2 + NADH + Propanoyl-CoA in the cytosol. 2-Oxobutanoate dehydrogenase, cytosolic, encoded by SEED_fig_6666666_289261_peg_854.

Genes: SEED_fig_6666666_289261_peg_946, SEED_fig_6666666_289261_peg_854